Pathway: Biosynthesis of secondary metabolites - Alligator sinensis (Chinese alligator) (part 3 of 3)
KEGG pathway asn01110
Organism: Alligator sinensis (Chinese alligator) (Eukaryotes > Animals > Reptiles > Crocodylia)
Projected from a reference pathway through KEGG orthologs, so not all of it need apply to this organism.

## Further reactions
* N6-(L-1,3-Dicarboxypropyl)-L-lysine <=> L-Lysine. N6-(L-1,3-Dicarboxypropyl)-L-lysine + NADP+ + H2O <=> L-Lysine + 2-Oxoglutarate + NADPH + H+ (R00716, EC 1.5.1.8). Catalysed by alpha-aminoadipic semialdehyde synthase: AASS.
* L-2-Aminoadipate <=> L-2-Aminoadipate 6-semialdehyde. L-2-Aminoadipate 6-semialdehyde + NAD+ + H2O <=> L-2-Aminoadipate + NADH + H+ (R03102, EC 1.2.1.31). Catalysed by aldehyde dehydrogenase family 7 member A1: ALDH7A1.
* L-2-Aminoadipate <=> L-2-Aminoadipate 6-semialdehyde. L-2-Aminoadipate 6-semialdehyde + NADP+ + H2O <=> L-2-Aminoadipate + NADPH + H+ (R03103, EC 1.2.1.31). Catalysed by aldehyde dehydrogenase family 7 member A1: ALDH7A1.
* Cephalosporin C <=> (7R)-7-(5-Carboxy-5-oxopentanoyl)aminocephalosporinate. Cephalosporin C + H2O + Oxygen <=> (7R)-7-(5-Carboxy-5-oxopentanoyl)aminocephalosporinate + Ammonia + Hydrogen peroxide (R07400, EC 1.4.3.3). Catalysed by D-amino-acid oxidase: DAO (102368994).
* S-Adenosyl-L-methionine <=> S-Adenosylmethioninamine. S-Adenosyl-L-methionine + H+ <=> S-Adenosylmethioninamine + CO2 (R00178, EC 4.1.1.50). Catalysed by S-adenosylmethionine decarboxylase: AMD1 (102387421).
* L-Arginine <=> Urea + L-Ornithine. L-Arginine + H2O <=> L-Ornithine + Urea (R00551, EC 3.5.3.1). Catalysed by arginase: ARG2 (102376193), ARG1 (102378972).
* L-Arginine <=> L-Citrulline. 2 L-Arginine + 4 Oxygen + 3 NADPH + 3 H+ <=> 2 Nitric oxide + 2 L-Citrulline + 3 NADP+ + 4 H2O (R00557, EC 1.14.13.39). Catalysed by nitric-oxide synthase, brain: NOS1 (102380334); nitric-oxide synthase, inducible: NOS2 (102375419); nitric-oxide synthase, endothelial: NOS3 (102381196).
* L-Arginine <=> Agmatine. L-Arginine <=> Agmatine + CO2 (R00566, EC 4.1.1.19). Catalysed by arginine decarboxylase: AZIN2 (102387999).
* Propanoyl-CoA <=> (S)-Methylmalonyl-CoA. ATP + Propanoyl-CoA + HCO3- <=> ADP + Orthophosphate + (S)-Methylmalonyl-CoA (R01859, EC 6.4.1.3). Catalysed by propionyl-CoA carboxylase alpha subunit: PCCA (102372399); propionyl-CoA carboxylase beta subunit: PCCB (102380210).
* Isocitrate <=> 2-Oxoglutarate. Isocitrate + NAD+ <=> 2-Oxoglutarate + CO2 + NADH + H+ (R00709, EC 1.1.1.41). Catalysed by isocitrate dehydrogenase (NAD+): IDH3B (102376426), IDH3G (102384371), IDH3A (102387605).
* Isocitrate <=> Oxalosuccinate. Isocitrate + NADP+ <=> Oxalosuccinate + NADPH + H+ (R01899, EC 1.1.1.42). Catalysed by isocitrate dehydrogenase: IDH2 (102368893), IDH1 (102387611).
* Oxalosuccinate <=> 2-Oxoglutarate. Oxalosuccinate <=> 2-Oxoglutarate + CO2 (R00268, EC 1.1.1.42). Catalysed by isocitrate dehydrogenase: IDH2, IDH1.
* (S)-Malate <=> Fumarate. (S)-Malate <=> Fumarate + H2O (R01082, EC 4.2.1.2). Catalysed by fumarate hydratase, class II: FH (102373049).
* D-Glucose 1-phosphate <=> alpha-D-Glucose 6-phosphate (R00959, EC 5.4.2.2). Catalysed by phosphoglucomutase: PGM1 (102370259); phosphoglucomutase / phosphopentomutase: PGM2 (102369749).
* alpha-D-Glucose 6-phosphate <=> beta-D-Glucose 6-phosphate (R02739, EC 5.3.1.9). Catalysed by glucose-6-phosphate isomerase: GPI (102387454).
* beta-D-Glucose 6-phosphate <=> D-Glucono-1,5-lactone 6-phosphate. beta-D-Glucose 6-phosphate + NADP+ <=> D-Glucono-1,5-lactone 6-phosphate + NADPH + H+ (R02736, EC 1.1.1.363, 1.1.1.49). Catalysed by glucose-6-phosphate 1-dehydrogenase: G6PD (102374250); hexose-6-phosphate dehydrogenase: H6PD (102369764).
* D-Glucono-1,5-lactone 6-phosphate <=> 6-Phospho-D-gluconate. D-Glucono-1,5-lactone 6-phosphate + H2O <=> 6-Phospho-D-gluconate (R02035, EC 3.1.1.31). Catalysed by 6-phosphogluconolactonase: PGLS (102385400); hexose-6-phosphate dehydrogenase: H6PD.
* 6-Phospho-D-gluconate <=> D-Ribulose 5-phosphate. 6-Phospho-D-gluconate + NADP+ <=> D-Ribulose 5-phosphate + CO2 + NADPH + H+ (R01528, EC 1.1.1.44). Catalysed by 6-phosphogluconate dehydrogenase: PGD (102387227).
* 6-Phospho-D-gluconate <=> D-Ribulose 5-phosphate. 6-Phospho-D-gluconate + NAD+ <=> D-Ribulose 5-phosphate + CO2 + NADH + H+ (R10221, EC 1.1.1.343). Catalysed by 6-phosphogluconate dehydrogenase: PGD.
* beta-D-Glucose 6-phosphate <=> D-Glucono-1,5-lactone 6-phosphate. beta-D-Glucose 6-phosphate + NAD+ <=> D-Glucono-1,5-lactone 6-phosphate + NADH + H+ (R10907, EC 1.1.1.363). Catalysed by glucose-6-phosphate 1-dehydrogenase: G6PD.
* alpha-D-Glucose 6-phosphate <=> beta-D-Fructose 6-phosphate (R02740, EC 5.3.1.9). Catalysed by glucose-6-phosphate isomerase: GPI.
* alpha-D-Glucose 6-phosphate <=> D-Fructose 6-phosphate (R13199, EC 5.3.1.9). Catalysed by glucose-6-phosphate isomerase: GPI.
* D-Glucose 1-phosphate <=> D-Glucose 6-phosphate (R08639, EC 5.4.2.2). Catalysed by phosphoglucomutase: PGM1.
* D-Glucose 6-phosphate <=> D-Glucose. ATP + D-Glucose <=> ADP + D-Glucose 6-phosphate (R00299, EC 2.7.1.1, 2.7.1.2). Catalysed by hexokinase: 102369501, 102370019, HK1 (102374810), 102375051, 102385635; glucokinase: GCK (102373336).
* D-Glucono-1,5-lactone <=> D-Gluconic acid. D-Glucono-1,5-lactone + H2O <=> D-Gluconic acid (R01519, EC 3.1.1.17). Catalysed by gluconolactonase: 102382783, 102383173.
* D-Gluconic acid <=> 6-Phospho-D-gluconate. ATP + D-Gluconic acid <=> ADP + 6-Phospho-D-gluconate (R01737, EC 2.7.1.12). Catalysed by gluconokinase: IDNK (102369042).
* D-Glucose 6-phosphate <=> D-Glucose. D-Glucose 6-phosphate + H2O <=> D-Glucose + Orthophosphate (R00303, EC 3.1.3.9). Catalysed by glucose-6-phosphatase: G6PC3 (102381208), 102381465, 102381714, G6PC2 (102385680).
* D-Glucose 6-phosphate <=> D-Fructose 6-phosphate (R00771, EC 5.3.1.9). Catalysed by glucose-6-phosphate isomerase: GPI.
* D-Glucose 6-phosphate <=> 1D-myo-Inositol 3-phosphate (R07324, EC 5.5.1.4). Catalysed by myo-inositol-1-phosphate synthase: ISYNA1 (102376959).
* 1D-myo-Inositol 3-phosphate <=> myo-Inositol. 1D-myo-Inositol 3-phosphate + H2O <=> myo-Inositol + Orthophosphate (R01187, EC 3.1.3.25). Catalysed by myo-inositol-1(or 4)-monophosphatase: IMPA2 (102371174), IMPA1 (102379346).
* Starch <=> D-Glucose 1-phosphate. Starch + Orthophosphate <=> Amylose + D-Glucose 1-phosphate (R02111, EC 2.4.1.1). Catalysed by glycogen phosphorylase: 102372584, PYGL (102381976), PYGB (102386522); glycogen debranching enzyme: AGL (102369862).
* Starch <=> Maltose + Dextrin. Starch <=> Dextrin + Maltose (R02112, EC 3.2.1.1). Catalysed by alpha-amylase: 102375480, 102375731.
* Maltodextrin <=> Maltose. Maltodextrin + H2O <=> Maltose (R11262, EC 3.2.1.1). Catalysed by alpha-amylase: 102375480, 102375731.
* alpha,alpha-Trehalose <=> D-Glucose. alpha,alpha-Trehalose + H2O <=> 2 D-Glucose (R00010, EC 3.2.1.28). Catalysed by alpha,alpha-trehalase: TREH (102388153).
* Succinate <=> Succinyl-CoA. GTP + Succinate + CoA <=> GDP + Orthophosphate + Succinyl-CoA (R00432, EC 6.2.1.4). Catalysed by succinyl-CoA synthetase alpha subunit: SUCLG1 (102376673); succinyl-CoA synthetase beta subunit: SUCLA2 (102378970), SUCLG2 (102383873).
* Succinate <=> Succinyl-CoA. ITP + Succinate + CoA <=> IDP + Orthophosphate + Succinyl-CoA (R00727, EC 6.2.1.4). Catalysed by succinyl-CoA synthetase alpha subunit: SUCLG1; succinyl-CoA synthetase beta subunit: SUCLA2, SUCLG2.
* Succinate <=> Fumarate. Quinone + Succinate <=> Hydroquinone + Fumarate (R02164, EC 1.3.5.1). Catalysed by succinate dehydrogenase (ubiquinone) flavoprotein subunit: SDHA (102372796); succinate dehydrogenase (ubiquinone) iron-sulfur subunit: SDHB (102373063); succinate dehydrogenase (ubiquinone) cytochrome b560 subunit: SDHC (102377538); succinate dehydrogenase (ubiquinone) membrane anchor subunit: SDHD (102375141).
* L-Threonine <=> Glycine. L-Threonine <=> Glycine + Acetaldehyde (R00751, EC 4.1.2.48). Catalysed by threonine aldolase: 102386472.
* L-Threonine <=> 2-Oxobutanoate. L-Threonine <=> 2-Oxobutanoate + Ammonia (R00996, EC 4.3.1.19). Catalysed by threonine dehydratase: 102368673; L-serine/L-threonine ammonia-lyase: SDSL, 102384829.
* Fe-coproporphyrin III <=> Coproporphyrin III. Fe-coproporphyrin III + 2 H+ <=> Coproporphyrin III + Fe2+ (R11329, EC 4.99.1.9). Catalysed by protoporphyrin/coproporphyrin ferrochelatase: FECH.
* Aminofructose 6-phosphate <=> Iminoerythrose 4-phosphate. Aminofructose 6-phosphate + D-Ribose 5-phosphate <=> Iminoerythrose 4-phosphate + Sedoheptulose 7-phosphate (R06590, EC 2.2.1.1). Catalysed by transketolase: TKT.
* Cadaverine <=> 5-Aminopentanal. Cadaverine + H2O + Oxygen <=> 5-Aminopentanal + Ammonia + Hydrogen peroxide (R06740, EC 1.4.3.21). Catalysed by primary-amine oxidase: 102370307, 102370538, 102381970, 102386770.
* AMP <=> ADP. ADP + H2O <=> AMP + Orthophosphate (R00122, EC 3.6.1.5). Catalysed by apyrase: ENTPD1, ENTPD3, 102380815, ENTPD8, 102381801.
* AMP <=> ADP. ATP + AMP <=> 2 ADP (R00127, EC 2.7.4.3). Catalysed by adenylate kinase: AK5 (102370032), 102374312, AK4 (102382422), AK7 (102383283), AK8 (102384124), AK1 (102386201), AK2 (102388426); adenylate kinase: AK6 (102385956); adenylate/nucleoside-diphosphate kinase: AK9.
* AMP <=> IMP. AMP + H2O <=> IMP + Ammonia (R00181, EC 3.5.4.6). Catalysed by AMP deaminase: AMPD3 (102375428), AMPD2 (102376899).
* IMP <=> 1-(5'-Phosphoribosyl)-5-formamido-4-imidazolecarboxamide. IMP + H2O <=> 1-(5'-Phosphoribosyl)-5-formamido-4-imidazolecarboxamide (R01127, EC 3.5.4.10). Catalysed by phosphoribosylaminoimidazolecarboxamide formyltransferase / IMP cyclohydrolase: ATIC (102382951).
* IMP <=> Xanthosine 5'-phosphate. IMP + NAD+ + H2O <=> Xanthosine 5'-phosphate + NADH + H+ (R01130, EC 1.1.1.205). Catalysed by IMP dehydrogenase: IMPDH1 (102370340), IMPDH2 (102388646).
* Xanthosine 5'-phosphate <=> Xanthine. Xanthosine 5'-phosphate + Diphosphate <=> Xanthine + 5-Phospho-alpha-D-ribose 1-diphosphate (R02142, EC 2.4.2.8). Catalysed by hypoxanthine phosphoribosyltransferase: HPRT1 (102377676).
* Xanthosine 5'-phosphate <=> Xanthosine. Xanthosine 5'-phosphate + H2O <=> Xanthosine + Orthophosphate (R02719, EC 3.1.3.5). Catalysed by 5'-nucleotidase: 102368706, NT5M (102370230), NT5C (102374042), 102375304, NT5C2 (102386584), NT5C1A (102386826); 5'-nucleotidase: NT5E (102380423).
* Xanthosine <=> Xanthine. Xanthosine + Orthophosphate <=> Xanthine + alpha-D-Ribose 1-phosphate (R02297, EC 2.4.2.1). Catalysed by purine-nucleoside phosphorylase: 102367760, PNP (102369610), 102380838.
* AMP <=> ADP. Nucleoside triphosphate + AMP <=> NDP + ADP (R00333, EC 2.7.4.10). Catalysed by nucleoside-triphosphate--adenylate kinase: AK3 (102371482).
* L-Asparagine <=> L-Aspartate. L-Asparagine + H2O <=> L-Aspartate + Ammonia (R00485, EC 3.5.1.1). Catalysed by L-asparaginase / beta-aspartyl-peptidase: ASRGL1 (102385158).
* Sulfate <=> Adenylyl sulfate. ATP + Sulfate <=> Diphosphate + Adenylyl sulfate (R00529, EC 2.7.7.4). Catalysed by 3'-phosphoadenosine 5'-phosphosulfate synthase: PAPSS2 (102377658), PAPSS1 (102384369).
* L-Asparagine <=> L-Aspartate. ATP + L-Aspartate + L-Glutamine + H2O <=> AMP + Diphosphate + L-Asparagine + L-Glutamate (R00578, EC 6.3.5.4). Catalysed by asparagine synthase (glutamine-hydrolysing): ASNS (102369310).
* N-Acetylornithine <=> L-Ornithine. N-Acetylornithine + H2O <=> Acetate + L-Ornithine (R00669, EC 3.5.1.14). Catalysed by aminoacylase: ACY1 (102369149).
* (S)-Lactate <=> Pyruvate. (S)-Lactate + NAD+ <=> Pyruvate + NADH + H+ (R00703, EC 1.1.1.27). Catalysed by L-lactate dehydrogenase: LDHB (102375467), LDHA (102383352).
* Ethanol <=> Acetaldehyde. Ethanol + NADP+ <=> Acetaldehyde + NADPH + H+ (R00746, EC 1.1.1.2). Catalysed by alcohol dehydrogenase (NADP+): AKR1A1 (102381941).
* Ethanol <=> Acetaldehyde. Ethanol + NAD+ <=> Acetaldehyde + NADH + H+ (R00754, EC 1.1.1.1). Catalysed by S-(hydroxymethyl)glutathione dehydrogenase / alcohol dehydrogenase: 102387010; alcohol dehydrogenase 1/7: ADH1C (102384590), 102384852.
* 5-Phosphoribosylamine <=> 5-Phospho-alpha-D-ribose 1-diphosphate. 5-Phosphoribosylamine + Diphosphate + L-Glutamate <=> L-Glutamine + 5-Phospho-alpha-D-ribose 1-diphosphate + H2O (R01072, EC 2.4.2.14). Catalysed by amidophosphoribosyltransferase: PPAT (102380485).
* L-Leucine <=> 4-Methyl-2-oxopentanoate. L-Leucine + 2-Oxoglutarate <=> 4-Methyl-2-oxopentanoate + L-Glutamate (R01090, EC 2.6.1.42). Catalysed by branched-chain amino acid aminotransferase: BCAT1, BCAT2.
* Butanoyl-CoA <=> Crotonoyl-CoA. Butanoyl-CoA + FAD <=> FADH2 + Crotonoyl-CoA (R01175, EC 1.3.3.6, 1.3.8.1, 1.3.8.7). Catalysed by acyl-CoA oxidase: ACOX3, ACOX1, 102379811; butyryl-CoA dehydrogenase: ACADS (102368188); acyl-CoA dehydrogenase: ACADM (102386917); short-chain 2-methylacyl-CoA dehydrogenase: ACADSB (102386096).
* alpha-D-Glucose <=> beta-D-Glucose (R01602, EC 5.1.3.3). Catalysed by aldose 1-epimerase: GALM (102380414).
* beta-D-Glucose <=> beta-D-Glucose 6-phosphate. ATP + beta-D-Glucose <=> ADP + beta-D-Glucose 6-phosphate (R01600, EC 2.7.1.1, 2.7.1.2). Catalysed by hexokinase: 102369501, 102370019, HK1, 102375051, 102385635; glucokinase: GCK.
* beta-D-Glucose <=> beta-D-Glucose 6-phosphate. beta-D-Glucose + ADP <=> beta-D-Glucose 6-phosphate + AMP (R09086, EC 2.7.1.147). Catalysed by ADP-dependent glucokinase: ADPGK (102369271).
* alpha-D-Glucose <=> alpha-D-Glucose 6-phosphate. ATP + alpha-D-Glucose <=> ADP + alpha-D-Glucose 6-phosphate (R01786, EC 2.7.1.1, 2.7.1.2). Catalysed by hexokinase: 102369501, 102370019, HK1, 102375051, 102385635; glucokinase: GCK.
* (S)-3-Hydroxybutanoyl-CoA <=> Acetoacetyl-CoA. (S)-3-Hydroxybutanoyl-CoA + NAD+ <=> Acetoacetyl-CoA + NADH + H+ (R01975, EC 1.1.1.35). Catalysed by 3-hydroxyacyl-CoA dehydrogenase: HADH (102386854); enoyl-CoA hydratase / 3-hydroxyacyl-CoA dehydrogenase / 3,2-trans-enoyl-CoA isomerase: EHHADH (102381971).
* 2-Hexaprenyl-3-methyl-5-hydroxy-6-methoxy-1,4-benzoquinone <=> Ubiquinone-6. 2-Hexaprenyl-3-methyl-5-hydroxy-6-methoxy-1,4-benzoquinone + S-Adenosyl-L-methionine <=> Ubiquinone-6 + S-Adenosyl-L-homocysteine (R02175, EC 2.1.1.64). Catalysed by polyprenyldihydroxybenzoate methyltransferase / 3-demethylubiquinol 3-O-methyltransferase: COQ3.
* Bilirubin <=> Bilirubin beta-diglucuronide. 2 UDP-glucuronate + Bilirubin <=> 2 UDP + Bilirubin beta-diglucuronide (R02389, EC 2.4.1.17). Catalysed by glucuronosyltransferase: 102375964, 102383435, 106721970.
* Bilirubin beta-diglucuronide <=> D-Urobilinogen. Bilirubin beta-diglucuronide + 2 H2O + 3 Reduced acceptor <=> D-Urobilinogen + 2 D-Glucuronate + 3 Acceptor (R04979, EC 3.2.1.31). Catalysed by beta-glucuronidase: GUSB (102373260).
* Bilirubin <=> Biliverdin. Bilirubin + NAD+ <=> Biliverdin + NADH + H+ (R02391, EC 1.3.1.24). Catalysed by biliverdin reductase: BLVRA (102371445); biliverdin reductase / flavin reductase: BLVRB (102387963).
* Bilirubin <=> Biliverdin. Bilirubin + NADP+ <=> Biliverdin + NADPH + H+ (R02393, EC 1.3.1.24). Catalysed by biliverdin reductase: BLVRA; biliverdin reductase / flavin reductase: BLVRB.
* Long-chain acyl-CoA <=> Long-chain fatty acid. Long-chain acyl-CoA + H2O <=> Long-chain fatty acid + CoA (R09450, EC 3.1.2.2). Catalysed by acyl-coenzyme A thioesterase 1/2/4: 102374596, 102376734; acyl-coenzyme A thioesterase THEM4: 102388313, 102388555; acyl-coenzyme A thioesterase 7: ACOT7 (102371135).
* Long-chain acyl-CoA <=> Long-chain alcohol. Long-chain acyl-CoA + 2 NADPH + 2 H+ <=> Long-chain alcohol + 2 NADP+ + CoA (R10104, EC 1.2.1.84). Catalysed by alcohol-forming fatty acyl-CoA reductase: 102381240, FAR1 (102381656).
* (S)-3-Hydroxybutanoyl-CoA <=> Crotonoyl-CoA. (S)-3-Hydroxybutanoyl-CoA <=> Crotonoyl-CoA + H2O (R03026, EC 4.2.1.17). Catalysed by enoyl-CoA hydratase: ECHS1 (102379077); enoyl-CoA hydratase / 3-hydroxyacyl-CoA dehydrogenase / 3,2-trans-enoyl-CoA isomerase: EHHADH; enoyl-CoA hydratase / long-chain 3-hydroxyacyl-CoA dehydrogenase: HADHA (102387874).
* (S)-2-Methylbutanoyl-CoA <=> 2-Methylbut-2-enoyl-CoA. (S)-2-Methylbutanoyl-CoA + Acceptor <=> 2-Methylbut-2-enoyl-CoA + Reduced acceptor (R03172, EC 1.3.8.1, 1.3.8.5, 1.3.8.7). Catalysed by butyryl-CoA dehydrogenase: ACADS; acyl-CoA dehydrogenase: ACADM; short-chain 2-methylacyl-CoA dehydrogenase: ACADSB.
* Links (S)-2-Methylbutanoyl-CoA and CoA. (S)-2-Methylbutanoyl-CoA + Enzyme N6-(dihydrolipoyl)lysine <=> CoA + [Dihydrolipoyllysine-residue (2-methylpropanoyl)transferase] S-(2-methylbutanoyl)dihydrolipoyllysine (R03174, EC 2.3.1.168). Catalysed by 2-oxoisovalerate dehydrogenase E2 component (dihydrolipoyl transacylase): DBT (102374358).
* Lathosterol <=> 5alpha-Cholest-8-en-3beta-ol (R03353, EC 5.3.3.5). Catalysed by cholestenol Delta-isomerase: EBP.
* Calcidiol <=> Vitamin D3. Calcidiol + [Oxidized NADPH---hemoprotein reductase] + H2O <=> Vitamin D3 + [Reduced NADPH---hemoprotein reductase] + Oxygen (R03611, EC 1.14.14.24). Catalysed by vitamin D 25-hydroxylase: 102371536.
* 5-Phosphoribosylamine <=> 5'-Phosphoribosylglycinamide. ATP + 5-Phosphoribosylamine + Glycine <=> ADP + Orthophosphate + 5'-Phosphoribosylglycinamide (R04144, EC 6.3.4.13). Catalysed by phosphoribosylamine--glycine ligase / phosphoribosylglycinamide formyltransferase / phosphoribosylformylglycinamidine cyclo-ligase: GART (102378888), 102384374.
* 5'-Phosphoribosylglycinamide <=> 5'-Phosphoribosyl-N-formylglycinamide. 10-Formyltetrahydrofolate + 5'-Phosphoribosylglycinamide <=> Tetrahydrofolate + 5'-Phosphoribosyl-N-formylglycinamide (R04325, EC 2.1.2.2). Catalysed by phosphoribosylamine--glycine ligase / phosphoribosylglycinamide formyltransferase / phosphoribosylformylglycinamidine cyclo-ligase: GART, 102384374.
* 5'-Phosphoribosyl-N-formylglycinamide <=> 2-(Formamido)-N1-(5'-phosphoribosyl)acetamidine. ATP + 5'-Phosphoribosyl-N-formylglycinamide + L-Glutamine + H2O <=> ADP + Orthophosphate + 2-(Formamido)-N1-(5'-phosphoribosyl)acetamidine + L-Glutamate (R04463, EC 6.3.5.3). Catalysed by phosphoribosylformylglycinamidine synthase: PFAS (102378668).
* 2-(Formamido)-N1-(5'-phosphoribosyl)acetamidine <=> Aminoimidazole ribotide. ATP + 2-(Formamido)-N1-(5'-phosphoribosyl)acetamidine <=> ADP + Orthophosphate + Aminoimidazole ribotide (R04208, EC 6.3.3.1). Catalysed by phosphoribosylamine--glycine ligase / phosphoribosylglycinamide formyltransferase / phosphoribosylformylglycinamidine cyclo-ligase: GART, 102384374.
* 1-(5-Phospho-D-ribosyl)-5-amino-4-imidazolecarboxylate <=> Aminoimidazole ribotide. 1-(5-Phospho-D-ribosyl)-5-amino-4-imidazolecarboxylate <=> Aminoimidazole ribotide + CO2 (R04209, EC 4.1.1.21). Catalysed by phosphoribosylaminoimidazole carboxylase / phosphoribosylaminoimidazole-succinocarboxamide synthase: 102380243.
* 1-(5-Phospho-D-ribosyl)-5-amino-4-imidazolecarboxylate <=> 1-(5'-Phosphoribosyl)-5-amino-4-(N-succinocarboxamide)-imidazole. ATP + 1-(5-Phospho-D-ribosyl)-5-amino-4-imidazolecarboxylate + L-Aspartate <=> ADP + Orthophosphate + 1-(5'-Phosphoribosyl)-5-amino-4-(N-succinocarboxamide)-imidazole (R04591, EC 6.3.2.6). Catalysed by phosphoribosylaminoimidazole carboxylase / phosphoribosylaminoimidazole-succinocarboxamide synthase: 102380243.
* 1-(5'-Phosphoribosyl)-5-amino-4-(N-succinocarboxamide)-imidazole <=> 1-(5'-Phosphoribosyl)-5-amino-4-imidazolecarboxamide. 1-(5'-Phosphoribosyl)-5-amino-4-(N-succinocarboxamide)-imidazole <=> Fumarate + 1-(5'-Phosphoribosyl)-5-amino-4-imidazolecarboxamide (R04559, EC 4.3.2.2). Catalysed by adenylosuccinate lyase: ADSL (102373736).
* 1-(5'-Phosphoribosyl)-5-amino-4-imidazolecarboxamide <=> 1-(5'-Phosphoribosyl)-5-formamido-4-imidazolecarboxamide. 10-Formyltetrahydrofolate + 1-(5'-Phosphoribosyl)-5-amino-4-imidazolecarboxamide <=> Tetrahydrofolate + 1-(5'-Phosphoribosyl)-5-formamido-4-imidazolecarboxamide (R04560, EC 2.1.2.3). Catalysed by phosphoribosylaminoimidazolecarboxamide formyltransferase / IMP cyclohydrolase: ATIC.
* (2S,3S)-3-Hydroxy-2-methylbutanoyl-CoA <=> 2-Methylacetoacetyl-CoA. (2S,3S)-3-Hydroxy-2-methylbutanoyl-CoA + NAD+ <=> 2-Methylacetoacetyl-CoA + NADH + H+ (R04203, EC 1.1.1.178, 1.1.1.35). Catalysed by 3-hydroxyacyl-CoA dehydrogenase: HADH; enoyl-CoA hydratase / 3-hydroxyacyl-CoA dehydrogenase / 3,2-trans-enoyl-CoA isomerase: EHHADH; 3-hydroxyacyl-CoA dehydrogenase / 3-hydroxy-2-methylbutyryl-CoA dehydrogenase: HSD17B10 (102377997).
* (2S,3S)-3-Hydroxy-2-methylbutanoyl-CoA <=> 2-Methylbut-2-enoyl-CoA. (2S,3S)-3-Hydroxy-2-methylbutanoyl-CoA <=> 2-Methylbut-2-enoyl-CoA + H2O (R04204, EC 4.2.1.17). Catalysed by enoyl-CoA hydratase: ECHS1; enoyl-CoA hydratase / 3-hydroxyacyl-CoA dehydrogenase / 3,2-trans-enoyl-CoA isomerase: EHHADH; enoyl-CoA hydratase / long-chain 3-hydroxyacyl-CoA dehydrogenase: HADHA.
* Lathosterol <=> 7-Dehydrocholesterol. Lathosterol + 2 Ferrocytochrome b5 + Oxygen + 2 H+ <=> 7-Dehydrocholesterol + 2 Ferricytochrome b5 + 2 H2O (R07215, EC 1.14.19.20). Catalysed by Delta7-sterol 5-desaturase: SC5D.
* 1,7-Dimethylxanthine <=> 5-Acetylamino-6-formylamino-3-methyluracil (R07940, EC 2.3.1.5). Catalysed by arylamine N-acetyltransferase: 102378789, 102379045, 102379284.
* 1,7-Dimethylxanthine <=> 1,7-Dimethyluric acid. 1,7-Dimethylxanthine + Oxygen + H2O <=> 1,7-Dimethyluric acid + Hydrogen peroxide (R07977, EC 1.17.3.2). Catalysed by xanthine dehydrogenase/oxidase: XDH (102374197).
* alpha-D-Glucose <=> alpha-D-Glucose 6-phosphate. alpha-D-Glucose + ADP <=> alpha-D-Glucose 6-phosphate + AMP (R09085, EC 2.7.1.147). Catalysed by ADP-dependent glucokinase: ADPGK.
* Very-long-chain (3R)-3-hydroxyacyl-CoA <=> Very-long-chain 3-oxoacyl-CoA. Very-long-chain (3R)-3-hydroxyacyl-CoA + NADP+ <=> Very-long-chain 3-oxoacyl-CoA + NADPH + H+ (R10826, EC 1.1.1.330). Catalysed by 17beta-estradiol 17-dehydrogenase / very-long-chain 3-oxoacyl-CoA reductase: 102368497, HSD17B12 (102381002).
* Very-long-chain (3R)-3-hydroxyacyl-CoA <=> Very-long-chain trans-2,3-dehydroacyl-CoA. Very-long-chain (3R)-3-hydroxyacyl-CoA <=> Very-long-chain trans-2,3-dehydroacyl-CoA + H2O (R10827, EC 4.2.1.134). Catalysed by very-long-chain (3R)-3-hydroxyacyl-CoA dehydratase: HACD3 (102372217), HACD4 (102376647), HACD1 (102381766), HACD2 (102383472).
* Very-long-chain trans-2,3-dehydroacyl-CoA <=> Very-long-chain acyl-CoA. Very-long-chain acyl-CoA + NADP+ <=> Very-long-chain trans-2,3-dehydroacyl-CoA + NADPH + H+ (R10828, EC 1.3.1.93). Catalysed by very-long-chain enoyl-CoA reductase: TECR (102370679), 102383204.
* UDP-glucose <=> D-Glucose 1-phosphate. UDP-glucose + H2O <=> UMP + D-Glucose 1-phosphate (R00287, EC 3.6.1.9). Catalysed by ectonucleotide pyrophosphatase/phosphodiesterase family member 1/3: ENPP3 (102380437), ENPP1 (102380920).
* UDP-glucose <=> D-Glucose 1-phosphate. UTP + D-Glucose 1-phosphate <=> Diphosphate + UDP-glucose (R00289, EC 2.7.7.9). Catalysed by UTP--glucose-1-phosphate uridylyltransferase: UGP2 (102372862).
* UDP-glucose <=> Amylose. UDP-glucose + Amylose <=> UDP + Amylose (R00292, EC 2.4.1.11). Catalysed by glycogen synthase: GYS1 (102372928), GYS2 (102375223); glycogenin: GYG1 (102371930).
* D-Fructose <=> D-Fructose 6-phosphate. ATP + D-Fructose <=> ADP + D-Fructose 6-phosphate (R00760, EC 2.7.1.1). Catalysed by hexokinase: 102369501, 102370019, HK1, 102375051, 102385635.
* Sucrose <=> D-Fructose. Sucrose + H2O <=> D-Fructose + D-Glucose (R00801, EC 3.2.1.20). Catalysed by maltase-glucoamylase: 102369367, 102369627; lysosomal alpha-glucosidase: 102379461, GAA (102381953); neutral alpha-glucosidase C: GANC (102379639).
* (S)-3-Methyl-2-oxopentanoic acid + Enzyme N6-(lipoyl)lysine <=> [Dihydrolipoyllysine-residue (2-methylpropanoyl)transferase] S-(2-methylbutanoyl)dihydrolipoyllysine + CO2 (R04225, EC 1.2.4.4). Catalysed by 2-oxoisovalerate dehydrogenase E1 component subunit alpha: BCKDHA (102371000); 2-oxoisovalerate dehydrogenase E1 component subunit beta: BCKDHB (102373010).
* Episterol + 2 Ferrocytochrome b5 + Oxygen + 2 H+ <=> 5,7,24(28)-Ergostatrienol + 2 Ferricytochrome b5 + 2 H2O (R07505). Catalysed by Delta7-sterol 5-desaturase: SC5D.
* Enzyme N6-(dihydrolipoyl)lysine + NAD+ <=> Enzyme N6-(lipoyl)lysine + NADH + H+ (R07618, EC 1.8.1.4). Catalysed by dihydrolipoyl dehydrogenase: DLD.

## Other genes on the map
* PDHX (102371772): dihydrolipoamide dehydrogenase-binding protein of pyruvate dehydrogenase complex [K13997]
* BPNT2 (102381501): inositol monophosphatase 3 [K15759; EC 3.1.3.7]

## Modules complete in this genome
* C10-C20 isoprenoid biosynthesis, non-plant eukaryotes (M00367)
* Heme biosynthesis, animals and fungi, glycine => heme (M00868)
